Exchange and demand reactions in Leminorella grimontii ATCC 33999 = DSM 5078
Subsystem of 1005999.13 (emmamglass/ProbioticsAndWomensHealth), a genome-scale metabolic model of Leminorella grimontii ATCC 33999 = DSM 5078. It holds 49 reactions.

Boundary reactions, extracellular, both ways: Co2+; Cytidine; Mg; Citrulline; Cl-; L-Tyrosine; Thyminose; L-Leucine; Na+; Pyridoxol; Fe2+; L-Methionine; Sulfate; L-Valine; Nitrate; Trithionate; L-Glutamate; Thiamin; Adenosine; BIOT; K+; L-Phenylalanine; Phosphate; Mn2+; Riboflavin; Nicotinamide; L-Proline; Folate; Ca2+; PAN; L-Histidine; L-Tryptophan; H2O; H+; Nitrite; Menaquinol 8; L-Alanine; L-Arginine; L-Asparagine; L-Aspartate; L-Cysteine; L-Glutamine; Glycine; L-Isoleucine; L-Lysine; L-Serine; L-Threonine; D-Glucose.

Boundary reactions, cytosol, leaves the system: Biomass.